One subsystem of AGORA2 Klebsiella oxytoca E718, a genome-scale metabolic model of Klebsiella oxytoca E718, version 2.01: 23 reactions and 34 genes.
Reactions are grouped by the subsystem they have in other AGORA2 strains.

1. Aminoacetone:Oxygen Oxidoreductase (Deaminating) (Flavin-Containing), EC 1.4.3.21, 1.4.3.4, 1.4.3.6
   ammonioacetone + Water + O2 -> Hydrogen peroxide + methylglyoxal + Ammonium  (cytoplasm)
   Genes: A225_RS13590
   Rhea 28189; KEGG R02529; MetaNetX MNXR95149

2. aspartate kinase, irreversible
   L-aspartate + ATP -> 4-Phospho-L-aspartate + ADP  (cytoplasm)
   Genes: 1191061.3.104.peg or 1191061.3.277.peg or 1191061.3.766.peg

3. aspartate-semialdehyde dehydrogenase, EC 1.2.1.11
   L-Aspartate 4-semialdehyde + Nicotinamide adenine dinucleotide phosphate + hydrogenphosphate <-> 4-Phospho-L-aspartate + proton + Nicotinamide adenine dinucleotide phosphate - reduced  (cytoplasm)
   Genes: 1191061.3.2716_2.peg or 1191061.3.4214_2.peg or 1191061.3.5381_2.peg
   MetaNetX MNXR832

4. choline dehydrogenase, EC 1.1.1.-, 1.1.1.1
   Choline + Nicotinamide adenine dinucleotide -> betaine aldehyde + proton + Nicotinamide adenine dinucleotide - reduced  (cytoplasm)
   Genes: A225_RS07745 or A225_RS20260
   Rhea 33054; KEGG R08557; MetaNetX MNXR96697

5. betaine-aldehyde dehydrogenase, EC 1.2.1.8
   betaine aldehyde + Water + Nicotinamide adenine dinucleotide -> glycine betaine + 2 proton + Nicotinamide adenine dinucleotide - reduced  (cytoplasm)
   Genes: A225_RS07750
   Rhea 15308; KEGG R02565; MetaNetX MNXR96237

6. betaine-aldehyde dehydrogenase, EC 1.2.1.8
   betaine aldehyde + Water + Nicotinamide adenine dinucleotide phosphate -> glycine betaine + 2 proton + Nicotinamide adenine dinucleotide phosphate - reduced  (cytoplasm)
   Genes: A225_RS07750
   Rhea 30070; KEGG R02566; MetaNetX MNXR96238

7. homoserine dehydrogenase (NADH), EC 1.1.1.3
   L-homoserine + Nicotinamide adenine dinucleotide <-> L-Aspartate 4-semialdehyde + proton + Nicotinamide adenine dinucleotide - reduced  (cytoplasm)
   Genes: 1191061.3.104_1.peg or 1191061.3.766_1.peg
   MetaNetX MNXR3044

8. homoserine dehydrogenase (NADPH), EC 1.1.1.3
   L-homoserine + Nicotinamide adenine dinucleotide phosphate <-> L-Aspartate 4-semialdehyde + proton + Nicotinamide adenine dinucleotide phosphate - reduced  (cytoplasm)
   Genes: 1191061.3.104.peg or 1191061.3.766.peg
   MetaNetX MNXR3045

9. homoserine kinase, EC 2.7.1.39
   ATP + L-homoserine -> ADP + proton + O-phosphonato-L-homoserine(2-)  (cytoplasm)
   Genes: 1191061.3.767_6.peg
   Rhea 13988; KEGG R01771; MetaNetX MNXR100737

10. Threonine Synthase, EC 4.2.3.1
   Water + O-phosphonato-L-homoserine(2-) -> hydrogenphosphate + L-threonine  (cytoplasm)
   Genes: 1191061.3.768.peg
   KEGG R01466; MetaNetX MNXR104846

11. Threonine aldolase
   L-threonine -> Acetaldehyde + Glycine  (cytoplasm)
   Genes: 1191061.3.1973.peg

12. glycine-cleavage complex, EC 1.4.4.2
   Glycine + proton + Lipoylprotein -> S-Aminomethyldihydrolipoylprotein + Carbon dioxide  (cytoplasm)
   Genes: A225_RS24120
   MetaNetX MNXR55549

13. glycine cleavage complex, EC 2.1.2.10
   S-Aminomethyldihydrolipoylprotein + 5,6,7,8-Tetrahydrofolate -> Dihydrolipolprotein + 5,10-Methylenetetrahydrofolate + Ammonium  (cytoplasm)
   Genes: A225_RS24125 and A225_RS24130
   MetaNetX MNXR82977

14. glycine-cleavage complex, EC 1.8.1.4
   Dihydrolipolprotein + Nicotinamide adenine dinucleotide -> proton + Lipoylprotein + Nicotinamide adenine dinucleotide - reduced  (cytoplasm)
   Genes: A225_RS04490 or (A225_RS24125 and A225_RS24120) or (A225_RS24125 and unknown genes
   MetaNetX MNXR2572

15. glycine C-acetyltransferase irreversible
   Acetyl-CoA + Glycine -> L-2-amino-3-oxobutanoic acid + Coenzyme A  (cytoplasm)
   Genes: 1191061.3.5611_4.peg

16. L-threonine dehydrogenase, EC 1.1.1.103
   Nicotinamide adenine dinucleotide + L-threonine -> L-2-amino-3-oxobutanoic acid + proton + Nicotinamide adenine dinucleotide - reduced  (cytoplasm)
   Genes: 1191061.3.5610.peg
   MetaNetX MNXR69968

17. L-Threonine Deaminase, EC 4.3.1.19
   L-threonine -> 2-Oxobutanoate + Ammonium  (cytoplasm)
   Genes: 1191061.3.135_3.peg
   KEGG R00996; MetaNetX MNXR104714

18. 3-Phospho-D-glycerateNAD+ 2-oxidoreductase, EC 1.1.1.95
   3-Phospho-D-glycerate + Nicotinamide adenine dinucleotide <-> 3-phosphonatooxypyruvate(3-) + proton + Nicotinamide adenine dinucleotide - reduced  (cytoplasm)
   Genes: 1191061.3.1614.peg or 1191061.3.3057.peg or 1191061.3.4479.peg
   MetaNetX MNXR4184

19. Phosphoserine Transaminase, EC 2.6.1.52
   3-phosphonatooxypyruvate(3-) + L-glutamate -> 2-Oxoglutarate + O-Phospho-L-serine  (cytoplasm)
   Genes: 1191061.3.2013_2.peg
   Rhea 14332; KEGG R04173; MetaNetX MNXR103225

20. Phosphoserine Phosphatase (L-Serine), EC 3.1.3.3
   Water + O-Phospho-L-serine -> hydrogenphosphate + L-serine  (cytoplasm)
   Genes: 1191061.3.1124_4.peg or 1191061.3.2084_4.peg or 1191061.3.2085_4.peg or 1191061.3.5869_4.peg or 1191061.3.750_4.peg
   Rhea 21211; KEGG R00582; MetaNetX MNXR103260

21. glycine hydroxymethyltransferase
   L-serine + 5,6,7,8-Tetrahydrofolate -> Glycine + Water + 5,10-Methylenetetrahydrofolate  (cytoplasm)
   Genes: 1191061.3.4386.peg

22. serine-pyruvate aminotransferase, EC 2.6.1.51
   Pyruvate + L-serine <-> L-alanine + 3-hydroxypyruvate  (cytoplasm)
   Genes: A225_RS10895 and A225_RS10895
   KEGG R00585; MetaNetX MNXR104504

23. d_Serine deaminase, EC 4.3.1.18
   D-serine -> Ammonium + Pyruvate  (cytoplasm)
   Genes: A225_RS28075
   MetaNetX MNXR84189

Subsystem: Glycine, serine, alanine, and threonine metabolism